Cardiolipin Biosynthesis CL(a-13:0/i-13:0/i-20:0/18:2(9Z,11Z))[rac] (PW588511)

Organism: Bos taurus
Category: Metabolic
Propagated by homology from PW387273

Description
Cardiolipin (CL) is an important component of the inner mitochondrial membrane where it constitutes about 20% of the total lipid composition. It is essential for the optimal function of numerous enzymes that are involved in mitochondrial energy metabolism (Wikipedia). Cardiolipin biosynthesis occurs mainly in the mitochondria, but there also exists an alternative synthesis route for CDP-diacylglycerol that takes place in the endoplasmic reticulum. This second route may supplement this pathway. All membrane-localized enzymes are coloured dark green in the image. First, dihydroxyacetone phosphate (or glycerone phosphate) from glycolysis is used by the cytosolic enzyme glycerol-3-phosphate dehydrogenase [NAD(+)] to synthesize sn-glycerol 3-phosphate. Second, the mitochondrial outer membrane enzyme glycerol-3-phosphate acyltransferase esterifies an acyl-group to the sn-1 position of sn-glycerol 3-phosphate to form 1-acyl-sn-glycerol 3-phosphate (lysophosphatidic acid or LPA). Third, the enzyme 1-acyl-sn-glycerol-3-phosphate acyltransferase converts LPA into phosphatidic acid (PA or 1,2-diacyl-sn-glycerol 3-phosphate) by esterifying an acyl-group to the sn-2 position of the glycerol backbone. PA is then transferred to the inner mitochondrial membrane to continue cardiolipin synthesis. Fourth, magnesium-dependent phosphatidate cytidylyltransferase catalyzes the conversion of PA into CDP-diacylglycerol. Fifth, CDP-diacylglycerol--glycerol-3-phosphate 3-phosphatidyltransferase synthesizes phosphatidylglycerophosphate (PGP). Sixth, phosphatidylglycerophosphatase and protein-tyrosine phosphatase dephosphorylates PGP to form phosphatidylglycerol (PG). Last, cardiolipin synthase catalyzes the synthesis of cardiolipin by transferring a phosphatidyl group from a second CDP-diacylglycerol to PG. It requires a divalent metal cation cofactor.

Reactions among these elements
1. Dihydroxyacetone phosphate + NADH => Glycerol 3-phosphate + NAD; catalyst: Glycerol-3-phosphate dehydrogenase [NAD(+)], cytoplasmic (GPD1)
2. Anteisotridecanoyl-CoA + Glycerol 3-phosphate => Coenzyme A + LysoPA(a-13:0/0:0); catalyst: Glycerol-3-phosphate acyltransferase
3. LysoPA(a-13:0/0:0) + Isotridecanoyl-CoA => PA(a-13:0/i-13:0) + Coenzyme A; catalyst: 1-Acyl-sn-glycerol-3-phosphate acyltransferase epsilon
4. Cytidine triphosphate + PA(a-13:0/i-13:0) => Pyrophosphate + CDP-DG(a-13:0/i-13:0); catalyst: Phosphatidate cytidylyltransferase 2
5. CDP-DG(a-13:0/i-13:0) + Glycerol 3-phosphate => PGP(a-13:0/i-13:0) + Cytidine monophosphate; catalyst: CDP-diacylglycerol--glycerol-3-phosphate 3-phosphatidyltransferase, mitochondrial

Proteins
Glycerol-3-phosphate dehydrogenase [NAD(+)], cytoplasmic (GPD1, Q5EA88); Glycerol-3-phosphate dehydrogenase [NAD(+)], cytoplasmic (GPD1, Q2HJE6); Phosphatidate cytidylyltransferase 2 (CDS2, A0JNC1); CDP-diacylglycerol--glycerol-3-phosphate 3-phosphatidyltransferase, mitochondrial (PGS1, Q2KJ28); Glycerol-3-phosphate acyltransferase; 1-Acyl-sn-glycerol-3-phosphate acyltransferase epsilon; Phosphatidylglycerophosphatase and protein-tyrosine phosphatase 1; Cardiolipin synthase

Genes in the diagram
GPAM, AGPAT4, PTPMT1, CRLS1

Metabolites
Anteisotridecanoyl-CoA; CDP-DG(a-13:0/i-13:0); CDP-DG(i-20:0/18:2(9Z,11Z)); Coenzyme A; Cytidine monophosphate; Cytidine triphosphate; Dihydroxyacetone phosphate; Glycerol 3-phosphate; Hydrogen Ion; Isotridecanoyl-CoA; LysoPA(a-13:0/0:0); NAD; NADH; PA(a-13:0/i-13:0); PG(16:0/16:0); PGP(a-13:0/i-13:0); Phosphate; Pyrophosphate; Water